Carbon fixation pathways in prokaryotes - Bradyrhizobium japonicum USDA 6
KEGG pathway bju00720
Organism: Bradyrhizobium japonicum USDA 6 (Prokaryotes > Bacteria > Alphaproteobacteria > Bradyrhizobium)
Derived from the reference map by orthology, which does not show that the pathway is active here.
Only part of this genome's gene assignments is listed here.
Class: Metabolism > Energy metabolism

## Phosphate acetyltransferase-acetate kinase pathway, acetyl-CoA => acetate (module M00579, complete in this genome)
Step 1: Acetyl-CoA <=> Acetyl phosphate. Acetyl-CoA + Orthophosphate <=> CoA + Acetyl phosphate (R00230, EC 2.3.1.8). Catalysed by phosphate acetyltransferase: BJ6T_51510.
Step 2: Acetyl phosphate <=> Acetate. ATP + Acetate <=> ADP + Acetyl phosphate (R00315, EC 2.7.2.1). Catalysed by acetate kinase: BJ6T_34000, BJ6T_51520, BJ6T_73080.

## Reductive citrate cycle (Arnon-Buchanan cycle) (module M00173, partly present)
Step 1: Acetyl-CoA => Pyruvate. 2 Reduced ferredoxin + Acetyl-CoA + CO2 + 2 H+ <=> 2 Oxidized ferredoxin + Pyruvate + CoA (R01196, EC 1.2.7.11). Catalysed by 2-oxoglutarate/2-oxoacid ferredoxin oxidoreductase subunit alpha: BJ6T_26770; 2-oxoglutarate/2-oxoacid ferredoxin oxidoreductase subunit beta: BJ6T_26760.
Step 2: Pyruvate => Phosphoenolpyruvate. ATP + Pyruvate + Orthophosphate <=> AMP + Phosphoenolpyruvate + Diphosphate (R00206, EC 2.7.9.1). Catalysed by pyruvate, orthophosphate dikinase: BJ6T_72810.
Step 3: Phosphoenolpyruvate => Oxaloacetate. Orthophosphate + Oxaloacetate <=> H2O + Phosphoenolpyruvate + CO2 (R00345, EC 4.1.1.31). Catalysed by phosphoenolpyruvate carboxylase: BJ6T_68100.
Step 4: Oxaloacetate => (S)-Malate. (S)-Malate + NAD+ <=> Oxaloacetate + NADH + H+ (R00342, EC 1.1.1.37). Catalysed by malate dehydrogenase: BJ6T_04250.
Step 5: (S)-Malate <=> Fumarate. (S)-Malate <=> Fumarate + H2O (R01082, EC 4.2.1.2). Catalysed by fumarate hydratase, class I: BJ6T_39110; fumarate hydratase, class II: BJ6T_29130, BJ6T_62940.
Step 6: Fumarate <=> Succinate. Quinone + Succinate <=> Hydroquinone + Fumarate (R02164, EC 1.3.5.1). Catalysed by succinate dehydrogenase flavoprotein subunit: BJ6T_04840; succinate dehydrogenase iron-sulfur subunit: BJ6T_04850; succinate dehydrogenase cytochrome b subunit: BJ6T_04820; succinate dehydrogenase membrane anchor subunit: BJ6T_04830.
Step 7: Succinate => Succinyl-CoA. ATP + Succinate + CoA <=> ADP + Orthophosphate + Succinyl-CoA (R00405, EC 6.2.1.5). Catalysed by succinyl-CoA synthetase alpha subunit: BJ6T_04220; succinyl-CoA synthetase beta subunit: BJ6T_04240.
Step 8: Succinyl-CoA => 2-Oxoglutarate. 2 Reduced ferredoxin + Succinyl-CoA + CO2 + 2 H+ <=> 2 Oxidized ferredoxin + 2-Oxoglutarate + CoA (R01197, EC 1.2.7.11, 1.2.7.3). Catalysed by 2-oxoglutarate/2-oxoacid ferredoxin oxidoreductase subunit alpha: BJ6T_26770; 2-oxoglutarate/2-oxoacid ferredoxin oxidoreductase subunit beta: BJ6T_26760.
Step 9: 2-Oxoglutarate => Isocitrate. Isocitrate + NADP+ <=> 2-Oxoglutarate + CO2 + NADPH + H+ (R00267, EC 1.1.1.42). Catalysed by isocitrate dehydrogenase: BJ6T_39880.
Step 10: Isocitrate => cis-Aconitate. Isocitrate <=> cis-Aconitate + H2O (R01900, EC 4.2.1.3). Catalysed by aconitate hydratase: BJ6T_04350.
Step 11: cis-Aconitate => Citrate. Citrate <=> cis-Aconitate + H2O (R01325, EC 4.2.1.3). Catalysed by aconitate hydratase: BJ6T_04350.
Step 12: Citrate => (3S)-Citryl-CoA. Reaction R01322.
Step 13: (3S)-Citryl-CoA => Oxaloacetate + Acetyl-CoA. Reaction R00354.

## Further reactions
* Acetyl-CoA => Malonyl-CoA. ATP + Acetyl-CoA + HCO3- <=> ADP + Orthophosphate + Malonyl-CoA (R00742, EC 6.4.1.2). Catalysed by acetyl-CoA carboxylase, biotin carboxylase subunit: BJ6T_55200; acetyl-CoA carboxylase carboxyl transferase subunit alpha: BJ6T_02050; acetyl-CoA carboxylase carboxyl transferase subunit beta: BJ6T_07440; acetyl-CoA carboxylase biotin carboxyl carrier protein: BJ6T_55190.
* (S)-Methylmalonyl-CoA => (R)-Methylmalonyl-CoA. (R)-Methylmalonyl-CoA <=> (S)-Methylmalonyl-CoA (R02765, EC 5.1.99.1). Catalysed by methylmalonyl-CoA/ethylmalonyl-CoA epimerase: BJ6T_47870.
* (R)-Methylmalonyl-CoA <=> Succinyl-CoA (R00833, EC 5.4.99.2). Catalysed by methylmalonyl-CoA mutase: BJ6T_67080, BJ6T_67110.
* Acetoacetyl-CoA => Acetyl-CoA. 2 Acetyl-CoA <=> CoA + Acetoacetyl-CoA (R00238, EC 2.3.1.9). Catalysed by acetyl-CoA C-acetyltransferase: BJ6T_02450, BJ6T_15350, BJ6T_19080, BJ6T_35290, BJ6T_44530, BJ6T_58870, BJ6T_59120, BJ6T_68310, BJ6T_74100, BJ6T_84410, BJ6T_87120.
* Acetate => Acetyl-CoA. ATP + Acetate + CoA <=> AMP + Diphosphate + Acetyl-CoA (R00235, EC 6.2.1.1). Catalysed by acetyl-CoA synthetase: BJ6T_05440, BJ6T_19450, BJ6T_58780.

## Modules complete in this genome
* Phosphate acetyltransferase-acetate kinase pathway, acetyl-CoA => acetate (M00579)
